One subsystem of E. coli iJR904 (bioasp/meneco-pp), a genome-scale metabolic model of an organism or community that the file does not name: 12 reactions.
The model file names no subsystems; reactions are grouped by the subsystem or pathway that their identifiers have in BiGG, VMH, KEGG or MetaCyc, so a group may be only a fragment of its pathway.

reaction | equation | compartment | EC | gene rule | PMID
Fumarate reductase | Fumarate + Menaquinol 8 -> Succinate + Menaquinone 8 | cytosol | - | - | -
Succinyl-CoA synthetase (ADP-forming) | ATP C10H12N5O13P3 + Coenzyme A + Succinate <-> ADP C10H12N5O10P2 + Succinyl-CoA + Phosphate | cytosol | 6.2.1.5 | - | -
Fumarate reductase | 2-Demethylmenaquinol 8 + Fumarate -> Succinate + 2-Demethylmenaquinone 8 | cytosol | 1.3.99.1 | - | -
Fumarase | Fumarate + H2O <-> mal-L | cytosol | 4.2.1.2 | - | -
Malate dehydrogenase | mal-L + Nicotinamide adenine dinucleotide <-> H+ + Oxaloacetate + Nicotinamide adenine dinucleotide - reduced | cytosol | 1.1.1.299, 1.1.1.37 | - | -
Citrate synthase | Acetyl-CoA + H2O + Oxaloacetate -> H+ + Citrate + Coenzyme A | cytosol | 2.3.3.1, 2.3.3.16, 2.3.3.3 | - | -
Aconitase (half-reaction A, Citrate hydro-lyase) | Citrate <-> H2O + acon-C | cytosol | 4.2.1.3 | - | -
Aconitase (half-reaction B, Isocitrate hydro-lyase) | acon-C + H2O <-> Isocitrate | cytosol | 4.2.1.3 | - | -
Isocitrate dehydrogenase (NADP) | Isocitrate + Nicotinamide adenine dinucleotide phosphate <-> CO2 + 2-Oxoglutarate + Nicotinamide adenine dinucleotide phosphate - reduced | cytosol | 1.1.1.42 | - | -
2-Oxogluterate dehydrogenase | 2-Oxoglutarate + Coenzyme A + Nicotinamide adenine dinucleotide -> CO2 + Succinyl-CoA + Nicotinamide adenine dinucleotide - reduced | cytosol | 1.2.1.52, 1.2.4.2, 1.8.1.4 | - | -
Malate oxidase | mal-L + O2 <-> Hydrogen peroxide + Oxaloacetate | cytosol | 1.1.5.4 | - | -
Malate dehydrogenase (ubiquinone 8 as acceptor) | mal-L + Ubiquinone-8 -> Ubiquinol-8 + Oxaloacetate | cytosol | - | - | -

Subsystem: Citric Acid Cycle